# 2-Oxocarboxylic acid metabolism - Chryseolinea soli
KEGG pathway chk01210
Organism: Chryseolinea soli (Prokaryotes > Bacteria > Bacteroidota > Chryseolinea)
The steps and any description are KEGG's general ones. This genome's genes are matched to them by orthology.
Class: Pathway map

## Valine/isoleucine biosynthesis, pyruvate => valine / 2-oxobutanoate => isoleucine (module M00019, complete in this genome)
1) Pyruvate => (S)-2-Acetolactate. (S)-2-Acetolactate + CO2 <=> 2 Pyruvate (R00226, EC 2.2.1.6). Catalysed by acetolactate synthase I/II/III large subunit: ilvB (D4L85_13200); acetolactate synthase I/III small subunit: D4L85_13195.
2) (S)-2-Acetolactate <=> 3-Hydroxy-3-methyl-2-oxobutanoic acid (R05071, EC 1.1.1.86). Catalysed by ketol-acid reductoisomerase: ilvC (D4L85_13190).
3) 3-Hydroxy-3-methyl-2-oxobutanoic acid => (R)-2,3-Dihydroxy-3-methylbutanoate. (R)-2,3-Dihydroxy-3-methylbutanoate + NADP+ <=> 3-Hydroxy-3-methyl-2-oxobutanoic acid + NADPH + H+ (R04440, EC 1.1.1.86). Catalysed by ketol-acid reductoisomerase: ilvC.
  Alternative to steps 2-3: (S)-2-Acetolactate => (R)-2,3-Dihydroxy-3-methylbutanoate. (R)-2,3-Dihydroxy-3-methylbutanoate + NADP+ <=> (S)-2-Acetolactate + NADPH + H+ (R04439, EC 1.1.1.86). Catalysed by ketol-acid reductoisomerase: ilvC.
4) (R)-2,3-Dihydroxy-3-methylbutanoate => 3-Methyl-2-oxobutanoic acid. (R)-2,3-Dihydroxy-3-methylbutanoate <=> 3-Methyl-2-oxobutanoic acid + H2O (R04441, EC 4.2.1.9). Catalysed by dihydroxy-acid dehydratase: ilvD (D4L85_13205).
5) 3-Methyl-2-oxobutanoic acid <=> L-Valine. L-Valine + 2-Oxoglutarate <=> 3-Methyl-2-oxobutanoic acid + L-Glutamate (R01214, EC 2.6.1.42). Catalysed by branched-chain amino acid aminotransferase: D4L85_04090, D4L85_04470, D4L85_05865, D4L85_13210, D4L85_33530.
6) New starting compound: 2-Oxobutanoate => (S)-2-Aceto-2-hydroxybutanoate. Pyruvate + 2-Oxobutanoate <=> (S)-2-Aceto-2-hydroxybutanoate + CO2 (R08648, EC 2.2.1.6). Catalysed by acetolactate synthase I/II/III large subunit: ilvB; acetolactate synthase I/III small subunit: D4L85_13195.
7) (S)-2-Aceto-2-hydroxybutanoate <=> (R)-3-Hydroxy-3-methyl-2-oxopentanoate (R05069, EC 1.1.1.86). Catalysed by ketol-acid reductoisomerase: ilvC.
8) (R)-3-Hydroxy-3-methyl-2-oxopentanoate => (R)-2,3-Dihydroxy-3-methylpentanoate. (R)-2,3-Dihydroxy-3-methylpentanoate + NADP+ <=> (R)-3-Hydroxy-3-methyl-2-oxopentanoate + NADPH + H+ (R05068, EC 1.1.1.86). Catalysed by ketol-acid reductoisomerase: ilvC.
9) (R)-2,3-Dihydroxy-3-methylpentanoate => (S)-3-Methyl-2-oxopentanoic acid. (R)-2,3-Dihydroxy-3-methylpentanoate <=> (S)-3-Methyl-2-oxopentanoic acid + H2O (R05070, EC 4.2.1.9). Catalysed by dihydroxy-acid dehydratase: ilvD.
10) (S)-3-Methyl-2-oxopentanoic acid <=> L-Isoleucine. L-Isoleucine + 2-Oxoglutarate <=> (S)-3-Methyl-2-oxopentanoic acid + L-Glutamate (R02199, EC 2.6.1.42). Catalysed by branched-chain amino acid aminotransferase: D4L85_04090, D4L85_04470, D4L85_05865, D4L85_13210, D4L85_33530.

## Ornithine biosynthesis, glutamate => ornithine (module M00028, complete in this genome)
1) L-Glutamate => N-Acetyl-L-glutamate. Acetyl-CoA + L-Glutamate <=> CoA + N-Acetyl-L-glutamate (R00259, EC 2.3.1.1). Catalysed by amino-acid N-acetyltransferase: D4L85_26560.
2) N-Acetyl-L-glutamate => N-Acetyl-L-glutamate 5-phosphate. ATP + N-Acetyl-L-glutamate <=> ADP + N-Acetyl-L-glutamate 5-phosphate (R02649, EC 2.7.2.8). Catalysed by acetylglutamate kinase: argB (D4L85_18355).
3) N-Acetyl-L-glutamate 5-phosphate => N-Acetyl-L-glutamate 5-semialdehyde. N-Acetyl-L-glutamate 5-semialdehyde + Orthophosphate + NADP+ <=> N-Acetyl-L-glutamate 5-phosphate + NADPH + H+ (R03443, EC 1.2.1.38). Catalysed by N-acetyl-gamma-glutamyl-phosphate reductase: D4L85_18340.
4) N-Acetyl-L-glutamate 5-semialdehyde => N-Acetylornithine. N-Acetylornithine + 2-Oxoglutarate <=> N-Acetyl-L-glutamate 5-semialdehyde + L-Glutamate (R02283, EC 2.6.1.11). Catalysed by acetylornithine/N-succinyldiaminopimelate aminotransferase: D4L85_18345.
5) N-Acetylornithine => L-Ornithine. N-Acetylornithine + H2O <=> Acetate + L-Ornithine (R00669, EC 3.5.1.16). Catalysed by acetylornithine deacetylase: D4L85_18360.

## Leucine biosynthesis, 2-oxoisovalerate => 2-oxoisocaproate (module M00432, complete in this genome)
1) 3-Methyl-2-oxobutanoic acid + Acetyl-CoA => alpha-Isopropylmalate. alpha-Isopropylmalate + CoA <=> Acetyl-CoA + 3-Methyl-2-oxobutanoic acid + H2O (R01213, EC 2.3.3.13). Catalysed by 2-isopropylmalate synthase: D4L85_05815.
2) alpha-Isopropylmalate => (2R,3S)-3-Isopropylmalate. alpha-Isopropylmalate <=> 2-Isopropylmaleate + H2O (R03968, EC 4.2.1.33). Catalysed by 3-isopropylmalate/(R)-2-methylmalate dehydratase large subunit: leuC (D4L85_05830); 3-isopropylmalate/(R)-2-methylmalate dehydratase small subunit: leuD (D4L85_05825). Then: (2R,3S)-3-Isopropylmalate <=> 2-Isopropylmaleate + H2O (R04001, EC 4.2.1.33). Catalysed by 3-isopropylmalate/(R)-2-methylmalate dehydratase large subunit: leuC; 3-isopropylmalate/(R)-2-methylmalate dehydratase small subunit: leuD.
3) (2R,3S)-3-Isopropylmalate => 4-Methyl-2-oxopentanoate. (2R,3S)-3-Isopropylmalate + NAD+ <=> (2S)-2-Isopropyl-3-oxosuccinate + NADH + H+ (R04426, EC 1.1.1.85). Catalysed by 3-isopropylmalate dehydrogenase: leuB (D4L85_05820). Then: 4-Methyl-2-oxopentanoate + CO2 <=> (2S)-2-Isopropyl-3-oxosuccinate (R01652). Non-enzymatic.

## Citrate cycle, first carbon oxidation, oxaloacetate => 2-oxoglutarate (module M00010, partly present)
1) Oxaloacetate + Acetyl-CoA => Citrate. Citrate + CoA <=> Acetyl-CoA + H2O + Oxaloacetate (R00351, EC 2.3.3.1). Catalysed by citrate synthase: D4L85_20500.
2) Citrate => Isocitrate. Reaction R01325 then R01900 or R01324. No gene is listed for this step.
3) Isocitrate => 2-Oxoglutarate. Isocitrate + NADP+ <=> Oxalosuccinate + NADPH + H+ (R01899, EC 1.1.1.42). Catalysed by isocitrate dehydrogenase: D4L85_11925. Then: Oxalosuccinate <=> 2-Oxoglutarate + CO2 (R00268, EC 1.1.1.42). Catalysed by isocitrate dehydrogenase: D4L85_11925. Alternatively: Isocitrate + NADP+ <=> 2-Oxoglutarate + CO2 + NADPH + H+ (R00267, EC 1.1.1.42). Catalysed by isocitrate dehydrogenase: D4L85_11925.

## Isoleucine biosynthesis, pyruvate => 2-oxobutanoate (module M00535, partly present)
1) Pyruvate => (R)-2-Methylmalate. Reaction R07399. No gene is listed for this step.
2) (R)-2-Methylmalate => 2-Methylmaleate. (R)-2-Methylmalate <=> 2-Methylmaleate + H2O (R03896, EC 4.2.1.35). Catalysed by 3-isopropylmalate/(R)-2-methylmalate dehydratase large subunit: leuC; 3-isopropylmalate/(R)-2-methylmalate dehydratase small subunit: leuD.
3) 2-Methylmaleate => D-erythro-3-Methylmalate. 2-Methylmaleate + H2O <=> D-erythro-3-Methylmalate (R03898, EC 4.2.1.35). Catalysed by 3-isopropylmalate/(R)-2-methylmalate dehydratase large subunit: leuC; 3-isopropylmalate/(R)-2-methylmalate dehydratase small subunit: leuD.
4) D-erythro-3-Methylmalate => 2-Oxobutanoate. 2-Oxobutanoate + CO2 + NADH + H+ <=> D-erythro-3-Methylmalate + NAD+ (R00994, EC 1.1.1.85). Catalysed by 3-isopropylmalate dehydrogenase: leuB.

## Further reactions
  L-Aspartate => 4-Phospho-L-aspartate. ATP + L-Aspartate <=> ADP + 4-Phospho-L-aspartate (R00480, EC 2.7.2.4). Catalysed by aspartate kinase: D4L85_11595, D4L85_14715.
  4-Phospho-L-aspartate => L-Aspartate 4-semialdehyde. L-Aspartate 4-semialdehyde + Orthophosphate + NADP+ <=> 4-Phospho-L-aspartate + NADPH + H+ (R02291, EC 1.2.1.11). Catalysed by aspartate-semialdehyde dehydrogenase: D4L85_08080.
  Links 2-Oxoglutarate + L-Phenylalanine and L-Glutamate + Phenylpyruvate. L-Phenylalanine + 2-Oxoglutarate <=> Phenylpyruvate + L-Glutamate (R00694, EC 2.6.1.1). Catalysed by aspartate aminotransferase: D4L85_10700.
  Links 2-Oxoglutarate + L-Tyrosine and L-Glutamate + 3-(4-Hydroxyphenyl)pyruvate. L-Tyrosine + 2-Oxoglutarate <=> 3-(4-Hydroxyphenyl)pyruvate + L-Glutamate (R00734, EC 2.6.1.1). Catalysed by aspartate aminotransferase: D4L85_10700.
  2-Oxoglutarate => Succinyl-CoA. 2-Oxoglutarate + CoA + NAD+ <=> Succinyl-CoA + CO2 + NADH + H+ (R08549, EC 1.2.1.105). Catalysed by 2-oxoglutarate dehydrogenase E1 component: D4L85_06495; dihydrolipoyl dehydrogenase: lpdA (D4L85_06475), lpdA (D4L85_12290), D4L85_29455; 2-oxoglutarate dehydrogenase E2 component (dihydrolipoamide succinyltransferase): odhB (D4L85_06490), D4L85_14470.
  2-Oxoadipate => Glutaryl-CoA. 2-Oxoadipate + CoA + NAD+ <=> Glutaryl-CoA + CO2 + NADH + H+ (R01933, EC 1.2.1.-). Catalysed by dihydrolipoyl dehydrogenase: lpdA, D4L85_29455; 2-oxoglutarate dehydrogenase E2 component (dihydrolipoamide succinyltransferase): odhB, D4L85_14470.
  Pyruvate => Acetyl-CoA. Pyruvate + CoA + NAD+ <=> Acetyl-CoA + CO2 + NADH + H+ (R00209, EC 1.2.1.104). Catalysed by pyruvate dehydrogenase E1 component subunit alpha: pdhA (D4L85_11950); pyruvate dehydrogenase E1 component subunit beta: D4L85_17655; dihydrolipoyl dehydrogenase: lpdA, D4L85_29455; pyruvate dehydrogenase E2 component (dihydrolipoyllysine-residue acetyltransferase): D4L85_27110.
  3-Methyl-2-oxobutanoic acid => 2-Methylpropanoyl-CoA. 3-Methyl-2-oxobutanoic acid + CoA + NAD+ <=> 2-Methylpropanoyl-CoA + CO2 + NADH + H+ (R01210, EC 1.2.1.25). Catalysed by dihydrolipoyl dehydrogenase: lpdA, D4L85_29455; 2-oxoisovalerate dehydrogenase E1 component: D4L85_09745, D4L85_25195.
  2-Oxobutanoate <=> (S)-2-Aminobutanoate. (S)-2-Aminobutanoate + 2-Oxoglutarate <=> 2-Oxobutanoate + L-Glutamate (R10991, EC 2.6.1.42). Catalysed by branched-chain amino acid aminotransferase: D4L85_04090, D4L85_04470, D4L85_05865, D4L85_13210, D4L85_33530.
  (S)-3-Methyl-2-oxopentanoic acid => (S)-2-Methylbutanoyl-CoA. (S)-3-Methyl-2-oxopentanoic acid + CoA + NAD+ <=> (S)-2-Methylbutanoyl-CoA + CO2 + NADH + H+ (R03171, EC 1.2.1.25). Catalysed by dihydrolipoyl dehydrogenase: lpdA, D4L85_29455; 2-oxoisovalerate dehydrogenase E1 component: D4L85_09745, D4L85_25195.
  Oxaloacetate <=> L-Aspartate. L-Aspartate + 2-Oxoglutarate <=> Oxaloacetate + L-Glutamate (R00355, EC 2.6.1.1). Catalysed by aspartate aminotransferase: D4L85_10700.
  alpha-Isopropylmalate => (2R,3S)-3-Isopropylmalate. (2R,3S)-3-Isopropylmalate <=> alpha-Isopropylmalate (R10170, EC 4.2.1.33). Catalysed by 3-isopropylmalate/(R)-2-methylmalate dehydratase large subunit: leuC; 3-isopropylmalate/(R)-2-methylmalate dehydratase small subunit: leuD.
  (2R,3S)-3-Isopropylmalate => 4-Methyl-2-oxopentanoate. (2R,3S)-3-Isopropylmalate + NAD+ <=> 4-Methyl-2-oxopentanoate + CO2 + NADH + H+ (R10052, EC 1.1.1.85). Catalysed by 3-isopropylmalate dehydrogenase: leuB.
  4-Methyl-2-oxopentanoate <=> L-Leucine. L-Leucine + 2-Oxoglutarate <=> 4-Methyl-2-oxopentanoate + L-Glutamate (R01090, EC 2.6.1.42). Catalysed by branched-chain amino acid aminotransferase: D4L85_04090, D4L85_04470, D4L85_05865, D4L85_13210, D4L85_33530.
  4-Methyl-2-oxopentanoate => 3-Methylbutanoyl-CoA. 4-Methyl-2-oxopentanoate + CoA + NAD+ <=> 3-Methylbutanoyl-CoA + CO2 + NADH + H+ (R01651, EC 1.2.1.25). Catalysed by dihydrolipoyl dehydrogenase: lpdA, D4L85_29455; 2-oxoisovalerate dehydrogenase E1 component: D4L85_09745, D4L85_25195.
  2-(2'-Methylthio)ethylmalic acid <=> 3-(2'-Methylthio)ethylmalic acid (R08620, EC 4.2.1.170). Catalysed by 3-isopropylmalate/(R)-2-methylmalate dehydratase large subunit: leuC.
  Links 2-Oxo-5-methylthiopentanoic acid and Homomethionine. 2-Oxo-5-methylthiopentanoic acid + L-Amino acid <=> Homomethionine + 2-Oxo acid (R08622, EC 2.6.1.-). Catalysed by branched-chain amino acid aminotransferase: D4L85_04090, D4L85_04470, D4L85_05865, D4L85_13210, D4L85_33530.
  2-(3'-Methylthio)propylmalic acid <=> 3-(3'-Methylthio)propylmalic acid (R08624, EC 4.2.1.170). Catalysed by 3-isopropylmalate/(R)-2-methylmalate dehydratase large subunit: leuC.
  Links 2-Oxo-6-methylthiohexanoic acid and Dihomomethionine. 2-Oxo-6-methylthiohexanoic acid + L-Amino acid <=> Dihomomethionine + 2-Oxo acid (R08626, EC 2.6.1.-). Catalysed by branched-chain amino acid aminotransferase: D4L85_04090, D4L85_04470, D4L85_05865, D4L85_13210, D4L85_33530.
  2-(4'-Methylthio)butylmalic acid <=> 3-(4'-Methylthio)butylmalic acid (R08628, EC 4.2.1.170). Catalysed by 3-isopropylmalate/(R)-2-methylmalate dehydratase large subunit: leuC.
  2-(5'-Methylthio)pentylmalic acid <=> 3-(5'-Methylthio)pentylmalic acid (R08634, EC 4.2.1.170). Catalysed by 3-isopropylmalate/(R)-2-methylmalate dehydratase large subunit: leuC.
  2-(6'-Methylthio)hexylmalic acid <=> 3-(6'-Methylthio)hexylmalic acid (R08641, EC 4.2.1.170). Catalysed by 3-isopropylmalate/(R)-2-methylmalate dehydratase large subunit: leuC.
  2-(7'-Methylthio)heptylmalic acid <=> 3-(7'-Methylthio)heptylmalic acid (R08645, EC 4.2.1.170). Catalysed by 3-isopropylmalate/(R)-2-methylmalate dehydratase large subunit: leuC.

## Modules complete in this genome
  Valine/isoleucine biosynthesis, pyruvate => valine / 2-oxobutanoate => isoleucine (M00019)
  Ornithine biosynthesis, glutamate => ornithine (M00028)
  Citrate cycle, second carbon oxidation, 2-oxoglutarate => oxaloacetate (M00011)
  Leucine biosynthesis, 2-oxoisovalerate => 2-oxoisocaproate (M00432)
  Pyruvate oxidation, pyruvate => acetyl-CoA (M00307)
